D-Glutamine and D-glutamate metabolism in an organism or community that the file does not name
Subsystem of bin15.mdl (vicru93/Community-scale-metabolic-modelling-in-AD), a genome-scale metabolic model of an organism or community that the file does not name. It holds 3 reactions and 6 genes.
The model file names no subsystems; reactions are grouped by the subsystem or pathway that their identifiers have in BiGG, VMH, KEGG or MetaCyc, so a group may be only a fragment of its pathway.

- L-Glutamate <-> D-Glutamate in the cytosol. glutamate racemase (EC 5.1.1.3), encoded by bin15_SPAdes_re-assembly_contigs.fa_assembly.RAST.CDS.1790 and bin15_SPAdes_re-assembly_contigs.fa_assembly.RAST.CDS.1790_mRNA and bin15_SPAdes_re-assembly_contigs.fa_assembly.RAST.CDS.2488 and bin15_SPAdes_re-assembly_contigs.fa_assembly.RAST.CDS.2488_mRNA.
- ATP + D-Glutamate + UDP-N-acetylmuramoyl-L-alanine -> ADP + Phosphate + H+ + UDP-N-acetylmuramoyl-L-alanyl-D-glutamate in the cytosol. UDP-N-acetylmuramoyl-L-alanine:D-glutamate ligase(ADP-forming) (EC 6.3.2.9), encoded by bin15_SPAdes_re-assembly_contigs.fa_assembly.RAST.CDS.1596 and bin15_SPAdes_re-assembly_contigs.fa_assembly.RAST.CDS.1596_mRNA.
- ATP + L-Alanine + UDP-MurNAc -> ADP + Phosphate + H+ + UDP-N-acetylmuramoyl-L-alanine in the cytosol. UDP-N-acetylmuramate:L-alanine ligase (ADP-forming) (EC 6.3.2.8), no gene assigned.

Genes: bin15_SPAdes_re-assembly_contigs.fa_assembly.RAST.CDS.1596, bin15_SPAdes_re-assembly_contigs.fa_assembly.RAST.CDS.1596_mRNA, bin15_SPAdes_re-assembly_contigs.fa_assembly.RAST.CDS.1790, bin15_SPAdes_re-assembly_contigs.fa_assembly.RAST.CDS.1790_mRNA, bin15_SPAdes_re-assembly_contigs.fa_assembly.RAST.CDS.2488, bin15_SPAdes_re-assembly_contigs.fa_assembly.RAST.CDS.2488_mRNA